Exchange/demand reaction in Enterococcus faecalis D32
Subsystem of AGORA2 Enterococcus faecalis D32, a genome-scale metabolic model of Enterococcus faecalis D32, version 2.01. It holds 188 reactions and 132 genes.

1. Demand for ATP, Cytosolic
   ATP + H2O => ADP + H+ + phosphate  (cytosol)

2. DNA replication
   => DNA replication  (cytosol)
   Genes: EFD32_RS10685 and (WP_002361790.1 or EFD32_RS06645) and EFD32_RS07085 and unknown gene and (WP_002379833.1 or EFD32_RS00030) and (EFD32_RS00005 or WP_002356013.1) and (EFD32_RS06725 or WP_002357626.1) and (EFD32_RS05710 or EFD32_RS03675) and (EFD32_RS07245 or WP_002357484.1) and EFD32_RS07090 and EFD32_RS12345 and (EFD32_RS13825 or EFD32_RS13830) and EFD32_RS12255 and EFD32_RS02890 and EFD32_RS04490 and (WP_002359210.1 or EFD32_RS00025) and EFD32_RS00010 and EFD32_RS06785 and (WP_002364599.1 or WP_014862267.1 or EFD32_RS09735 or EFD32_RS15355 or WP_014862323.1 or EFD32_RS10030 or EFD32_RS00040 or WP_014862509.1) and unknown gene and EFD32_RS13955 and EFD32_RS02895 and EFD32_RS06730

3. Protein biosynthesis
   => Protein biosynthesis  (cytosol)
   Genes: EFD32_RS00795 and EFD32_RS10465 and EFD32_RS10500 and EFD32_RS00845 and EFD32_RS10540 and EFD32_RS00840 and EFD32_RS02915 and EFD32_RS00755 and EFD32_RS00835 and EFD32_RS10325 and EFD32_RS01055 and EFD32_RS00830 and EFD32_RS07465 and EFD32_RS13100 and EFD32_RS00870 and EFD32_RS12715 and EFD32_RS03835 and EFD32_RS04120 and EFD32_RS08160 and EFD32_RS02910 and EFD32_RS13910 and EFD32_RS00055 and EFD32_RS00765 and EFD32_RS04290 and EFD32_RS03830 and EFD32_RS00725 and EFD32_RS04510 and EFD32_RS00770 and EFD32_RS08485 and EFD32_RS04915 and (WP_002365369.1 or EFD32_RS13945) and EFD32_RS00775 and EFD32_RS00220 and EFD32_RS13700 and EFD32_RS00850 and EFD32_RS14390 and EFD32_RS00815 and EFD32_RS10495 and EFD32_RS00875 and EFD32_RS08490 and (EFD32_RS11565 or EFD32_RS09460) and EFD32_RS02905 and EFD32_RS00825 and EFD32_RS03905 and EFD32_RS00805 and EFD32_RS00890 and EFD32_RS00810 and (EFD32_RS01030 or WP_002392928.1) and EFD32_RS00750 and (EFD32_RS00470 or EFD32_RS14745) and EFD32_RS00230 and EFD32_RS00880 and EFD32_RS00780 and EFD32_RS12035 and EFD32_RS05190 and EFD32_RS14985 and EFD32_RS10670 and EFD32_RS00045 and EFD32_RS00785 and EFD32_RS06275 and unknown gene and EFD32_RS13675 and EFD32_RS04130 and EFD32_RS10810 and EFD32_RS12040 and EFD32_RS03265 and EFD32_RS00720 and EFD32_RS04920 and EFD32_RS00790 and EFD32_RS00035 and (EFD32_RS12705 or EFD32_RS14315 or EFD32_RS12105) and (EFD32_RS14310 or EFD32_RS00820) and EFD32_RS14385 and EFD32_RS00760 and EFD32_RS12045 and EFD32_RS00800 and (EFD32_RS07675 or EFD32_RS02440)

4. RNA transcription
   => RNA transcription  (cytosol)
   Genes: EFD32_RS14415 and unknown gene and EFD32_RS14420 and EFD32_RS00885 and (EFD32_RS14980 or WP_002356011.1) and unknown gene and EFD32_RS05275 and EFD32_RS05660 and EFD32_RS08165 and EFD32_RS06820 and EFD32_RS05280 and EFD32_RS13835 and EFD32_RS06650

Boundary reactions, cytosol, leaves the system: 2-(Hydroxymethyl)phenol; 4-Hydroxy-benzyl alcohol; 5-deoxyribose; 5-Methylthio-D-ribose; glycolaldehyde; Hydroquinone; Sodium; teichuronic acid (GlcA + GalNac, 45 repeating unit).

Boundary reactions, cytosol, both ways: 4,5-dihydroxy-2,3-pentanedione; Produced biomass; Peptidoglycan polymer (n-1 subunits).

Boundary reactions, extracellular space, both ways: 1,5-Diaminopentane; 2-Oxobutanoate; L-dopa; 4-Aminobenzoate; 4-Amino-5-hydroxymethyl-2-methylpyrimidine; 5-Fluorouracil; 5-Methyltetrahydrofolate; 7-Aminoclonazepam; chenodeoxycholate; Acetate; Acetaldehyde; N-acetyl-D-glucosamine; (R)-Acetoin; Adenine; Adenosine; Adenosylcobalamin; L-alanine; L-alanyl-L-aspartate; L-alanyl-L-glutamine; L-alanyl-L-glutamate; L-alanylglycine; L-alanyl-L-histidine; L-alanyl-L-leucine; L-alanyl-L-threonine; Allantoin; 7-Amino Nitrozepam; L-arabinose; Arbutin; L-arginine; Arsenobetaine; L-asparagine; L-aspartate; Biotin; calcium(2+); Cob(I)alamin; Cob(II)alamin; Cadmium; cellobiose; L-cysteinylglycine; Chloramphenicol; Choline; Cholate; Choline sulfate; Citrate; Chloride; Carbon dioxide; Co2+; L-Carnitine; cytosine; crotonobetaine; Cu2+; L-cysteine; Clonazepam; deoxycholic acid; Gemcitabine; 2,2-Difluorodeoxyuridine; glycochenodeoxycholate; Dopamine; 2-deoxy-D-ribose; Ethanolamine; Ethanol; 5-Fluorocytosine; Fe2+; Fe3+; Ferrichrome; Folate; Formate; D-Fructose; D-Galactose; galactitol; D-Glucosamine; gamma-butyrobetaine; glycocholate; D-glucose; D-gluconate; L-glutamine; L-glutamate; Glycine; Glycyl-L-asparagine; Glycyl-L-aspartate; glycine betaine; Glycerol; Gly-Cys; Glycyl-L-glutamine; Glycyl-L-glutamate; Glycylleucine; Glycyl-L-methionine; Glycylphenylalanine; Glycylproline; Glycyl-L-tyrosine; Guanine; proton; Water; Hydrogen sulfide; Hg2+; L-histidine; Hypoxanthine; L-isoleucine; potassium; Kestose (2 fru, 1 glc inulin-type fructo-oligosaccharide); Kestopentaose (4 fru, 1 glc inulin-type fructo-oligosaccharide); Kestotetraose (3 fru, 1 glc inulin-type fructo-oligosaccharide); L-lactate; Lactose; L-leucine; L-lysine; L-malate; Maltose; Maltohexaose; maltotriose; D-Mannose; D-Methionine; L-methionine; L-methionyl-L-alanine; L-methionine-R-sulfoxide; L-Methionine Sulfoxide; magnesium; Mn2+; D-Mannitol; Menaquinone 7; Menaquinone 8; Sodium; Nicotinate; Nitrosochloramphenicol; Ammonium; NMN; Nitrite; Nitrate; Nitrazepam, Benzalin, Neozepam; O2; octadecanoate (n-C18:0); Ornithine; Lead; L-phenylalanine; Protoheme; hydrogenphosphate; (R)-Pantothenate; Diphosphate; L-proline; Putrescine; Pyridoxamine; Pyridoxal; Pyridoxine; Pyruvate; Ubiquinone-8; R406; R788 (Fostamatinib); D-ribose; Riboflavin; Salicin.

Boundary reactions, extracellular space, both ways: D-glucitol; L-serine; sulfate; Spermidine; Succinate; Sucrose; Taurine; taurocholate; taurochenodeoxycholate; Taurodeoxycholic acid; 5,6,7,8-Tetrahydrofolate; Thiamin; L-threonine; trimethylamine; Trimethylamine N-oxide; Trehalose; L-tryptophan; Tyramine; L-tyrosine; uracil; L-valine; Xanthine; Zinc.